One subsystem of BC07_57 (blhansen/GEM_method_review), a genome-scale metabolic model of an organism or community that the file does not name: 7 reactions and 8 genes.
The model file names no subsystems; reactions are grouped by the subsystem or pathway that their identifiers have in BiGG, VMH, KEGG or MetaCyc, so a group may be only a fragment of its pathway.

1. beta-Carotene dioxygenase, EC 1.13.11.63, 1.14.99.36
   beta-carotene + dioxygen → 2 All-trans-Retinal  (cytoplasm)
   Genes: HGNC:13815

2. retinal dehydrogenase (NADPH)
   water + NADP(3-) + All-trans-Retinal → 2 proton + NADPH(4-) + all-trans-retinoate  (cytoplasm)

3. 4-oxo-retinoic acid formation (oxidation)
   dioxygen + 2 all-trans-retinoate → 4 proton + 2 4-oxo-retinoic acid  (cytoplasm)

4. retinol dehydrogenase (9-cis,NADH), EC 1.1.1.315
   NAD(1-) + all-trans-retinol ⇌ proton + NADH(2-) + all-trans-retinal  (cytoplasm)
   Genes: HGNC:9940

5. retinol dehydrogenase (11-cis,NADH), EC 1.1.1.315
   NAD(1-) + 11-cis-retinol ⇌ proton + NADH(2-) + 11-cis-retinal  (cytoplasm)
   Genes: HGNC:9940

6. retinol dehydrogenase (9-cis,NADPH), EC 1.1.1.-
   NADP(3-) + all-trans-retinol → proton + NADPH(4-) + all-trans-retinal  (cytoplasm)
   Genes: HGNC:14423 or HGNC:17964 or HGNC:19977 or HGNC:19978 or HGNC:19979 or HGNC:30311

7. retinol dehydrogenase (11-cis,NADPH), EC 1.1.1.-
   NADP(3-) + 11-cis-retinol → proton + NADPH(4-) + 11-cis-retinal  (cytoplasm)
   Genes: HGNC:17964 or HGNC:19977 or HGNC:19978 or HGNC:19979 or HGNC:30311

Subsystem: VITAMIN A METABOLISM